One subsystem of KBase model GCF_000224985.1, a genome-scale metabolic model of Ligilactobacillus ruminis ATCC 27782: 13 reactions and 10 genes.
The model file names no subsystems; reactions are grouped by the subsystem or pathway that their identifiers have in BiGG, VMH, KEGG or MetaCyc, so a group may be only a fragment of its pathway.

- Acetyl-CoA + L-Serine -> CoA + O-Acetyl-L-serine in the cytosol. acetyl-CoA:L-serine O-acetyltransferase (EC 2.3.1.30), encoded by LRC_RS00600. KEGG R00586.
- H2S + O-Acetyl-L-serine -> Acetate + L-Cysteine in the cytosol. O3-acetyl-L-serine:hydrogen-sulfide 2-amino-2-carboxyethyltransferase (EC 2.5.1.47, 2.5.1.65), encoded by cysK. KEGG R00897.
- H2O + 5-Methylthioadenosine <-> Adenine + 5-Methylthio-D-ribose in the cytosol. Methylthioadenosine methylthioribohydrolase (EC 3.2.2.16, 3.2.2.9), encoded by LRC_RS06670. KEGG R01401.
- H2O + S-Adenosyl-homocysteine <-> Adenine + S-Ribosylhomocysteine in the cytosol. S-Adenosyl-L-homocysteine homocysteinylribohydrolase (EC 3.2.2.9), encoded by LRC_RS06670. KEGG R00194.
- L-Glutamate + 4-methylthio 2-oxobutyrate <-> 2-Oxoglutarate + L-Methionine in the cytosol. 2-keto-4-methylthiobutyrate transamination (EC 2.6.1.5, 2.6.1.57), encoded by LRC_RS08800. KEGG R07396.
- H2O + ATP + L-Methionine -> Phosphate + PPi + S-Adenosyl-L-methionine + H+ in the cytosol. ATP:L-methionine S-adenosyltransferase (EC 2.5.1.6), encoded by metK. KEGG R00177.
- H2O + L-Methionine + trdox <-> L-Methionine S-oxide + trdrd in the cytosol. L-methionine:oxidized-thioredoxin S-oxidoreductase (EC 1.8.4.13, 1.8.4.14), encoded by msrA. KEGG R02025.
- H2S2O3 + O-Acetyl-L-homoserine + trdrd -> Acetate + H+ + Sulfite + Homocysteine + trdox in the cytosol. O-acetyl-L-homoserine acetate-lyase (L-homocysteine forming), encoded by LRC_RS08670. KEGG R02026.
- H2O + S-Adenosyl-homocysteine <-> Homocysteine + Adenosine in the cytosol. S-Adenosyl-L-homocysteine hydrolase (EC 3.3.1.1), encoded by LRC_RS09450. KEGG R00192.
- Homocysteine + 5-Methyltetrahydrofolate -> L-Methionine + Tetrahydrofolate in the cytosol. 5-Methyltetrahydrofolate:L-homocysteine S-methyltransferase (EC 2.1.1.13), no gene assigned. KEGG R00946.
- H2S + O-Acetyl-L-homoserine -> Acetate + Homocysteine in the cytosol. O-acetyl-L-homoserine:hydrogen sulfide S-(3-amino-3-carboxypropyl)transferase (EC 2.5.1.49, 4.2.99.10), encoded by LRC_RS08670. KEGG R01287.
- Succinyl-CoA + L-Homoserine -> CoA + O-Succinyl-L-homoserine in the cytosol. Succinyl-CoA:L-homoserine O-succinyltransferase (EC 2.3.1.46), encoded by metA and LRC_RS00135. KEGG R01777.
- H2S + O-Succinyl-L-homoserine -> Succinate + Homocysteine in the cytosol. O4-succinyl-L-homoserine:hydrogen sulfide S-(3-amino-3-carboxypropyl)transferase (EC 2.5.1.-, 2.5.1.48), encoded by LRC_RS08670. KEGG R01288.

Genes: LRC_RS00600, LRC_RS06670, cysK, LRC_RS08670, metK, msrA, LRC_RS08800, LRC_RS09450, metA, LRC_RS00135

Subsystem: Cysteine and methionine metabolism